Nicotinate and nicotinamide metabolism in an organism or community that the file does not name
Subsystem of Cucumber (AsaLap/PlantGEMs), a genome-scale metabolic model of an organism or community that the file does not name. It holds 9 reactions and 108 genes.

- Oxygen_c + 2 6-Hydroxynicotinate → 2 2,5-Dihydroxypyridine + 2 CO2_c in the cytosol. omega-3 fatty acid desaturase, chloroplast (FAD7) (FADD) (EC 1.14.99.-), encoded by CsGy4G002600.1.
- L-Aspartate_c + Oxygen_c → Iminoaspartate + H2O2 in the cytosol. L-aspartate oxidase family (EC 1.4.3.16), encoded by CsGy5G018150.1.
- Iminoaspartate + Glycerone phosphate_c → Pyridine-2,3-dicarboxylate + 2 H2O_c + Orthophosphate_c in the cytosol. QS (QUINOLINATE SYNTHASE), quinolinate synthetase A, encoded by CsGy1G008820.1.
- Deamino-NAD+ + ATP_c + L-Glutamine_c + H2O_c → AMP_c + Pyrophosphate_c + NAD+ + L-Glutamate_c in the cytosol. carbon-nitrogen hydrolase family protein (EC 6.3.5.1), encoded by CsGy5G001860.1.
- Nicotinate D-ribonucleotide + Pyrophosphate_c ⇌ Nicotinate + 5-Phospho-alpha-D-ribose 1-diphosphate in the cytosol. nicotinate phosphoribosyltransferase family protein , NAPRTase family protein (EC 2.4.2.11), encoded by CsGy2G013860.1.
- Nicotinamide D-ribonucleotide + H2O_c → N-Ribosylnicotinamide + Orthophosphate_c in the cytosol. acid phosphatase survival protein SurE, putative (EC 3.1.3.5), encoded by CsGy3G038770.1 or CsGy3G013300.1.
- Nicotinate D-ribonucleotide + H2O_c ⇌ Nicotinate D-ribonucleoside + Orthophosphate_c in the cytosol. acid phosphatase survival protein SurE, putative (EC 3.1.3.5), encoded by CsGy3G038770.1 or CsGy3G013300.1.
- Nicotinate D-ribonucleoside + ATP_c → Nicotinate D-ribonucleotide + ADP_c in the cytosol. protein kinase (ADK1) (EC 2.7.1.-), encoded by CsGy2G010350.1 or CsGy3G011990.1 or CsGy3G021460.1 or CsGy2G000350.1 or CsGy2G001010.1 or CsGy3G038700.1 or CsGy1G007690.1 or CsGy6G014270.1 or CsGy4G011490.1 or CsGy4G014160.1 or CsGy5G028140.1 or CsGy5G017430.1 or CsGy7G001700.1 or CsGy6G018070.1 or CsGy5G017460.1 or CsGy6G007610.1 or CsGy3G044690.1 or CsGy3G030580.1 or CsGy4G024110.1 or CsGy4G025570.1 or CsGy4G011080.1 or CsGy5G025920.1 or CsGy5G015100.1 or CsGy6G009070.1 or CsGy6G034470.1 or CsGy1G012430.1 or CsGy6G035850.1 or CsGy4G011480.1 or CsGy3G007660.1 or CsGy1G023980.1 or CsGy1G017750.1 or CsGy4G024640.1 or CsGy4G015760.1 or CsGy1G018950.1 or CsGy2G002600.1 or CsGy3G028170.1 or CsGy1G021710.1 or CsGy6G015310.1 or CsGy7G011040.1 or CsGy2G015980.1 or CsGy7G001850.1 or CsGy5G025510.1 or CsGy3G033400.1 or CsGy6G033140.1 or CsGy3G005160.1 or CsGy4G005930.1 or CsGy3G029070.1 or CsGy4G010400.1 or CsGy1G029740.1 or CsGy4G002770.1 or CsGy3G041170.1 or CsGy4G015050.1 or CsGy3G037600.1 or CsGy3G027080.1 or CsGy6G012920.1 or CsGy6G034960.1 or CsGy5G015100.1 or CsGy5G018530.1 or CsGy6G009070.1 or CsGy3G029070.1 or CsGy4G010400.1 or CsGy1G029740.1 or CsGy6G023580.1 or CsGy4G002770.1 or CsGy3G005160.1 or CsGy7G001850.1 or CsGy5G025510.1 or CsGy3G033400.1 or CsGy6G033140.1 or CsGy3G033330.1 or CsGy7G011040.1 or CsGy2G015980.1 or CsGy4G005930.1 or CsGy3G041040.1 or CsGy3G006350.1 or CsGy4G025570.1 or CsGy4G011080.1 or CsGy5G025920.1 or CsGy5G010410.1 or CsGy6G005020.1 or CsGy6G013390.1 or CsGy6G022180.1 or CsGy1G006960.1 or CsGy4G007640.1 or CsGy7G001850.1 or CsGy5G025510.1 or CsGy2G015980.1 or CsGy3G033330.1 or CsGy3G033400.1 or CsGy7G011040.1 or CsGy6G033140.1 or CsGy3G005160.1 or CsGy4G005930.1 or CsGy4G010400.1 or CsGy3G029070.1 or CsGy1G029740.1 or CsGy4G002770.1 or CsGy3G041170.1 or CsGy6G012920.1 or CsGy6G034960.1 or CsGy3G037600.1 or CsGy3G027080.1 or CsGy4G015050.1 or CsGy3G033400.1 or CsGy5G025510.1 or CsGy3G033330.1 or CsGy7G001850.1 or CsGy7G011040.1 or CsGy2G015980.1 or CsGy6G033140.1 or CsGy3G005160.1 or CsGy4G005930.1 or CsGy3G029070.1 or CsGy4G010400.1 or CsGy1G029740.1 or CsGy3G041170.1 or CsGy6G008510.1 or CsGy5G000140.1 or CsGy2G014740.1 or CsGy3G037940.1 or CsGy7G007330.1 or CsGy6G027400.1 or CsGy4G018090.1 or CsGy2G014270.1 or CsGy7G007420.1 or CsGy2G011720.1 or CsGy3G002090.1 or CsGy6G029530.1 or CsGy4G018690.1 or CsGy4G018550.1 or CsGy4G018660.1 or CsGy2G014740.1 or CsGy6G027400.1 or CsGy3G037940.1 or CsGy7G007330.1 or CsGy6G008510.1 or CsGy4G018090.1 or CsGy5G000140.1 or CsGy3G029070.1 or CsGy4G010400.1 or CsGy1G029740.1 or CsGy4G002770.1 or CsGy3G005160.1 or CsGy7G011040.1 or CsGy2G015980.1 or CsGy4G005930.1 or CsGy6G024520.1 or CsGy6G012160.1 or CsGy6G032080.1 or CsGy6G014270.1 or CsGy4G014160.1 or CsGy5G017430.1 or CsGy1G007690.1 or CsGy5G028140.1 or CsGy4G011490.1 or CsGy7G001700.1 or CsGy5G017460.1 or CsGy6G018070.1 or CsGy3G044690.1 or CsGy3G037940.1 or CsGy2G014740.1 or CsGy6G027400.1 or CsGy7G007330.1 or CsGy4G018090.1 or CsGy6G008510.1 or CsGy5G000140.1 or CsGy4G010400.1 or CsGy1G029740.1 or CsGy3G029070.1 or CsGy4G002770.1 or CsGy2G015980.1 or CsGy7G011040.1 or CsGy3G005160.1 or CsGy6G033140.1 or CsGy4G005930.1 or CsGy4G003320.1 or CsGy3G037600.1 or CsGy3G027080.1 or CsGy6G012920.1 or CsGy6G034960.1 or CsGy1G024900.1 or CsGy4G015050.1 or CsGy6G033140.1 or CsGy3G005160.1 or CsGy7G011040.1 or CsGy2G015980.1 or CsGy5G025510.1 or CsGy7G001850.1 or CsGy3G033400.1 or CsGy4G005930.1 or CsGy3G041170.1 or CsGy6G033140.1 or CsGy3G005160.1 or CsGy5G025510.1 or CsGy4G005930.1 or CsGy7G011040.1 or CsGy7G001850.1 or CsGy3G033400.1 or CsGy2G015980.1 or CsGy3G033330.1 or CsGy3G029070.1 or CsGy3G041170.1 or CsGy4G010400.1 or CsGy4G002770.1 or CsGy1G029740.1 or CsGy6G033140.1 or CsGy3G005160.1 or CsGy5G025510.1 or CsGy4G005930.1 or CsGy7G011040.1 or CsGy2G015980.1 or CsGy3G033400.1 or CsGy7G001850.1 or CsGy3G033330.1 or CsGy3G029070.1 or CsGy4G010400.1 or CsGy3G041170.1 or CsGy7G011040.1 or CsGy2G015980.1 or CsGy7G001850.1 or CsGy5G025510.1 or CsGy3G033400.1 or CsGy6G033140.1 or CsGy3G005160.1 or CsGy4G005930.1 or CsGy3G029070.1 or CsGy4G010400.1 or CsGy1G029740.1 or CsGy3G041170.1 or CsGy3G011990.1 or CsGy2G010350.1 or CsGy3G021460.1 or CsGy2G001010.1 or CsGy3G038700.1 or CsGy3G044690.1 or CsGy3G002030.1 or CsGy5G028140.1 or CsGy4G005930.1 or CsGy6G033140.1 or CsGy3G005160.1 or CsGy5G025510.1 or CsGy7G001850.1 or CsGy3G033330.1 or CsGy7G011040.1 or CsGy2G015980.1 or CsGy3G033400.1 or CsGy4G010400.1 or CsGy3G029070.1 or CsGy6G023580.1 or CsGy1G029740.1 or CsGy4G002770.1 or CsGy3G041170.1 or CsGy3G021460.1 or CsGy2G010350.1 or CsGy3G011990.1 or CsGy2G000350.1 or CsGy2G001010.1 or CsGy3G038700.1 or CsGy2G001010.1 or CsGy2G000350.1 or CsGy2G010350.1 or CsGy3G011990.1 or CsGy3G021460.1 or CsGy3G038700.1 or CsGy2G001010.1 or CsGy2G000350.1 or CsGy3G011990.1 or CsGy2G010350.1 or CsGy3G021460.1 or CsGy3G038700.1 or CsGy7G007420.1 or CsGy2G014270.1 or CsGy2G011720.1 or CsGy3G002090.1 or CsGy6G029530.1 or CsGy4G018690.1 or CsGy4G018550.1 or CsGy4G018660.1 or CsGy7G001700.1 or CsGy6G014270.1 or CsGy4G014160.1 or CsGy6G018070.1 or CsGy5G028140.1 or CsGy4G011490.1 or CsGy5G017430.1 or CsGy1G007690.1 or CsGy2G020070.1 or CsGy4G005240.1 or CsGy5G002400.1 or CsGy1G012570.1 or CsGy6G029530.1 or CsGy3G002090.1 or CsGy7G007420.1 or CsGy2G014270.1 or CsGy2G011720.1 or CsGy4G018690.1 or CsGy4G018550.1 or CsGy4G018660.1 or CsGy5G025510.1 or CsGy3G033400.1 or CsGy3G033330.1 or CsGy7G001850.1 or CsGy7G011040.1 or CsGy2G015980.1 or CsGy3G005160.1 or CsGy6G033140.1 or CsGy4G005930.1 or CsGy3G029070.1 or CsGy4G010400.1 or CsGy1G029740.1 or CsGy4G002770.1 or CsGy3G041170.1 or CsGy3G005160.1 or CsGy6G033140.1 or CsGy4G005930.1 or CsGy5G025510.1 or CsGy7G001850.1 or CsGy3G033400.1 or CsGy2G015980.1 or CsGy3G033330.1 or CsGy7G011040.1 or CsGy3G029070.1 or CsGy4G010400.1 or CsGy1G029740.1 or CsGy4G002770.1 or CsGy3G041170.1 or CsGy3G005160.1 or CsGy6G033140.1 or CsGy4G005930.1 or CsGy7G001850.1 or CsGy2G015980.1 or CsGy5G025510.1 or CsGy3G033400.1 or CsGy3G033330.1 or CsGy7G011040.1 or CsGy3G029070.1 or CsGy4G010400.1 or CsGy1G029740.1 or CsGy4G002770.1 or CsGy3G041170.1 or CsGy6G012160.1 or CsGy6G024520.1 or CsGy6G012150.1 or CsGy3G031630.1 or CsGy6G024400.1 or CsGy2G015980.1 or CsGy7G011040.1 or CsGy7G001850.1 or CsGy5G025510.1 or CsGy3G033400.1 or CsGy6G033140.1 or CsGy3G005160.1 or CsGy4G005930.1 or CsGy3G029070.1 or CsGy4G010400.1 or CsGy1G029740.1 or CsGy4G002770.1 or CsGy3G041170.1 or CsGy1G026800.1 or CsGy2G021790.1 or CsGy3G027080.1 or CsGy3G037600.1 or CsGy6G012920.1 or CsGy6G034960.1 or CsGy4G015050.1 or CsGy6G005930.1 or CsGy3G011990.1 or CsGy2G010350.1 or CsGy3G021460.1 or CsGy2G001010.1 or CsGy3G038700.1 or CsGy3G044690.1 or CsGy3G002030.1 or CsGy3G010480.1 or CsGy6G024010.1 or CsGy4G014160.1 or CsGy5G028140.1 or CsGy4G018690.1 or CsGy3G002090.1 or CsGy7G007420.1 or CsGy2G014270.1 or CsGy6G029530.1 or CsGy2G011720.1 or CsGy4G018660.1 or CsGy4G018550.1 or CsGy2G014270.1 or CsGy7G007420.1 or CsGy2G011720.1 or CsGy3G002090.1 or CsGy6G029530.1 or CsGy4G018690.1 or CsGy4G018550.1 or CsGy4G018660.1.
- Maleamate + H2O_c → Maleic acid + NH3_c in the cytosol. IAA-amino acid hydrolase 1 (ILR1) (EC 3.5.1.-), encoded by CsGy6G032670.1.

Genes: CsGy4G002600.1, CsGy5G001860.1, CsGy5G018150.1, CsGy3G038770.1, CsGy3G013300.1, CsGy2G010350.1, CsGy3G011990.1, CsGy3G021460.1, CsGy2G000350.1, CsGy2G001010.1, CsGy3G038700.1, CsGy1G007690.1, CsGy6G014270.1, CsGy4G011490.1, CsGy4G014160.1, CsGy5G028140.1, CsGy5G017430.1, CsGy7G001700.1, CsGy6G018070.1, CsGy5G017460.1, CsGy6G007610.1, CsGy3G044690.1, CsGy3G030580.1, CsGy4G024110.1, CsGy4G025570.1, CsGy4G011080.1, CsGy5G025920.1, CsGy5G015100.1, CsGy6G009070.1, CsGy6G034470.1, CsGy1G012430.1, CsGy6G035850.1, CsGy4G011480.1, CsGy3G007660.1, CsGy1G023980.1, CsGy1G017750.1, CsGy4G024640.1, CsGy4G015760.1, CsGy1G018950.1, CsGy2G002600.1, CsGy3G028170.1, CsGy1G021710.1, CsGy6G015310.1, CsGy7G011040.1, CsGy2G015980.1, CsGy7G001850.1, CsGy5G025510.1, CsGy3G033400.1, CsGy6G033140.1, CsGy3G005160.1, CsGy4G005930.1, CsGy3G029070.1, CsGy4G010400.1, CsGy1G029740.1, CsGy4G002770.1, CsGy3G041170.1, CsGy4G015050.1, CsGy3G037600.1, CsGy3G027080.1, CsGy6G012920.1, CsGy6G034960.1, CsGy5G018530.1, CsGy6G023580.1, CsGy3G033330.1, CsGy3G041040.1, CsGy3G006350.1, CsGy5G010410.1, CsGy6G005020.1, CsGy6G013390.1, CsGy6G022180.1, CsGy1G006960.1, CsGy4G007640.1, CsGy6G008510.1, CsGy5G000140.1, CsGy2G014740.1, CsGy3G037940.1, CsGy7G007330.1, CsGy6G027400.1, CsGy4G018090.1, CsGy2G014270.1, CsGy7G007420.1, CsGy2G011720.1, CsGy3G002090.1, CsGy6G029530.1, CsGy4G018690.1, CsGy4G018550.1, CsGy4G018660.1, CsGy6G024520.1, CsGy6G012160.1, CsGy6G032080.1, CsGy4G003320.1, CsGy1G024900.1, CsGy3G002030.1, CsGy2G020070.1, CsGy4G005240.1, CsGy5G002400.1, CsGy1G012570.1, CsGy6G012150.1, CsGy3G031630.1, CsGy6G024400.1, CsGy1G026800.1, CsGy2G021790.1, CsGy6G005930.1, CsGy3G010480.1, CsGy6G024010.1, CsGy6G032670.1, CsGy2G013860.1, CsGy1G008820.1